One subsystem of KBase model GCF_000015505.1, a genome-scale metabolic model of Polaromonas naphthalenivorans CJ2: 10 reactions.
The model file names no subsystems; reactions are grouped by the subsystem or pathway that their identifiers have in BiGG, VMH, KEGG or MetaCyc, so a group may be only a fragment of its pathway.

- ATP + heptosyl-heptosyl-kdo2-lipidA → ADP + 4 H+ + phospho-heptosyl-heptosyl-kdo2-lipidA in the cytosol. LPS heptose kinase I (LPS core synthesis), no gene assigned.
- ADP-L-glycero-D-manno-heptose + phospho-heptosyl-heptosyl-kdo2-lipidA → ADP + heptosyl-phospho-heptosyl-heptosyl-kdo2-lipidA in the cytosol. heptosyltransferase III (LPS core synthesis), no gene assigned.
- ATP + heptosyl-phospho-heptosyl-heptosyl-kdo2-lipidA → ADP + H+ + phospho-heptosyl-phospho-heptosyl-heptosyl-kdo2-lipidA in the cytosol. LPS heptose kinase II (LPS core synthesis), no gene assigned.
- CMP-KDO + phospho-heptosyl-phospho-heptosyl-heptosyl-kdo2-lipidA → CMP + H+ + kdo-phospho-heptosyl-phospho-heptosyl-heptosyl-kdo2-lipidA in the cytosol. 3-deoxy-D-manno-octulosonic acid transferase III (LPS core biosynthesis), no gene assigned.
- 4 H+ + dTDP-rhamnose + kdo-phospho-heptosyl-phospho-heptosyl-heptosyl-kdo2-lipidA → dTDP + inner core oligosaccharide lipid A in the cytosol. rhamnosyltransferase I (LPS core biosynthesis), no gene assigned.
- UDP-glucose + inner core oligosaccharide lipid A → UDP + 4 H+ + glucosyl-inner core oligosaccharide lipid A in the cytosol. glucosyltransferase I (LPS core synthesis), no gene assigned.
- UDP-glucose + glucosyl-inner core oligosaccharide lipid A → UDP + galactosyl-glucosyl-inner core oligosaccharide lipid A in the cytosol. galactosyltransferase I (LPS core synthesis), no gene assigned.
- UDP-glucose + galactosyl-glucosyl-inner core oligosaccharide lipid A → UDP + glucosyl-galactosyl-glucosyl-inner core oligosaccharide lipid A in the cytosol. glucosyltransferase II (LPS core synthesis), no gene assigned.
- UDP-glucose + glucosyl-galactosyl-glucosyl-inner core oligosaccharide lipid A → UDP + glucosyl-glucosyl-galactosyl-glucosyl-inner core oligosaccharide lipid A in the cytosol. glucosyltransferase III (LPS core synthesis), no gene assigned.
- ADP-L-glycero-D-manno-heptose + glucosyl-glucosyl-galactosyl-glucosyl-inner core oligosaccharide lipid A → ADP + core oligosaccharide lipid A in the cytosol. heptosyltransferase IV (LPS core synthesis), no gene assigned.

Subsystem: Lipopolysaccharide Biosynthesis / Recycling